Cardiolipin Biosynthesis CL(a-15:0/a-15:0/24:0/i-24:0) (SMP0361343)

Organism: Homo sapiens
Category: Metabolite Pathway / Metabolic

Description:
Cardiolipin (CL) is an important component of the inner mitochondrial membrane where it constitutes about 20% of the total lipid composition. It is essential for the optimal function of numerous enzymes that are involved in mitochondrial energy metabolism (Wikipedia). Cardiolipin biosynthesis occurs mainly in the mitochondria, but there also exists an alternative synthesis route for CDP-diacylglycerol that takes place in the endoplasmic reticulum. This second route may supplement this pathway. All membrane-localized enzymes are coloured dark green in the image. First, dihydroxyacetone phosphate (or glycerone phosphate) from glycolysis is used by the cytosolic enzyme glycerol-3-phosphate dehydrogenase [NAD(+)] to synthesize sn-glycerol 3-phosphate. Second, the mitochondrial outer membrane enzyme glycerol-3-phosphate acyltransferase esterifies an acyl-group to the sn-1 position of sn-glycerol 3-phosphate to form 1-acyl-sn-glycerol 3-phosphate (lysophosphatidic acid or LPA). Third, the enzyme 1-acyl-sn-glycerol-3-phosphate acyltransferase converts LPA into phosphatidic acid (PA or 1,2-diacyl-sn-glycerol 3-phosphate) by esterifying an acyl-group to the sn-2 position of the glycerol backbone. PA is then transferred to the inner mitochondrial membrane to continue cardiolipin synthesis. Fourth, magnesium-dependent phosphatidate cytidylyltransferase catalyzes the conversion of PA into CDP-diacylglycerol. Fifth, CDP-diacylglycerol--glycerol-3-phosphate 3-phosphatidyltransferase synthesizes phosphatidylglycerophosphate (PGP). Sixth, phosphatidylglycerophosphatase and protein-tyrosine phosphatase dephosphorylates PGP to form phosphatidylglycerol (PG). Last, cardiolipin synthase catalyzes the synthesis of cardiolipin by transferring a phosphatidyl group from a second CDP-diacylglycerol to PG. It requires a divalent metal cation cofactor.

Reactions among these elements:
1. Dihydroxyacetone phosphate + NADH => Glycerol 3-phosphate + NAD; enzyme: Glycerol-3-phosphate dehydrogenase [NAD(+)], cytoplasmic (GPD1)

Proteins:
Glycerol-3-phosphate dehydrogenase [NAD(+)], cytoplasmic (GPD1, P21695); 1-Acyl-sn-glycerol-3-phosphate acyltransferase epsilon (AGPAT5, Q9NUQ2); Phosphatidate cytidylyltransferase 2 (CDS2, O95674); CDP-diacylglycerol--glycerol-3-phosphate 3-phosphatidyltransferase, mitochondrial (PGS1, Q32NB8); Phosphatidylglycerophosphatase and protein-tyrosine phosphatase 1 (PTPMT1, Q8WUK0); Cardiolipin synthase (CRLS1, Q9UJA2); Glycerol-3-phosphate acyltransferase

Genes in the diagram:
GPAM

Metabolites:
Anteisopentadecanoyl-CoA; CDP-DG(a-15:0/a-15:0); Coenzyme A; Cytidine monophosphate; Cytidine triphosphate; Dihydroxyacetone phosphate; Glycerol 3-phosphate; Hydrogen Ion; NAD; NADH; PG(16:0/16:0); Phosphate; Pyrophosphate; Water

References:
PMID 16678169, PMID 21173190, PMID 22409430, PMID 16460752, PMID 24549054, PMID 7772607, PMID 14702039, PMID 17974005